Pathway: Nicotinate and nicotinamide metabolism - Desulfuromonas sp. AOP6
KEGG pathway dep00760
Organism: Desulfuromonas sp. AOP6 (Prokaryotes > Bacteria > Thermodesulfobacteriota > Desulfuromonas)
The steps and any description are KEGG's general ones. This genome's genes are matched to them by orthology.
Class: Metabolism > Metabolism of cofactors and vitamins

NAD biosynthesis, aspartate => quinolinate => NAD (module M00115, complete in this genome)
1) L-Aspartate => Iminoaspartate. L-Aspartate + Oxygen <=> Iminoaspartate + Hydrogen peroxide (R00481, EC 1.4.3.16). Catalysed by L-aspartate oxidase: nadB (AOP6_1483).
2) Iminoaspartate => Quinolinate. Quinolinate + 2 H2O + Orthophosphate <=> Iminoaspartate + Glycerone phosphate (R04292, EC 2.5.1.72). Catalysed by quinolinate synthase: nadA (AOP6_2977).
3) Quinolinate => Nicotinate D-ribonucleotide. Nicotinate D-ribonucleotide + Diphosphate + CO2 <=> Quinolinate + 5-Phospho-alpha-D-ribose 1-diphosphate (R03348, EC 2.4.2.19). Catalysed by nicotinate-nucleotide pyrophosphorylase (carboxylating): nadC (AOP6_1024).
4) Nicotinate D-ribonucleotide <=> Deamino-NAD+. ATP + Nicotinate D-ribonucleotide <=> Diphosphate + Deamino-NAD+ (R03005, EC 2.7.7.18). Catalysed by nicotinate-nucleotide adenylyltransferase: nadD (AOP6_2771).
5) Deamino-NAD+ => NAD+. ATP + Deamino-NAD+ + L-Glutamine + H2O <=> AMP + Diphosphate + NAD+ + L-Glutamate (R00257, EC 6.3.5.1). Catalysed by NAD+ synthase (glutamine-hydrolysing): nadE (AOP6_2327).

Further reactions
- Succinate semialdehyde => Succinate. Succinate semialdehyde + NAD+ + H2O <=> Succinate + NADH + H+ (R00713, EC 1.2.1.16). Catalysed by succinate-semialdehyde dehydrogenase / glutarate-semialdehyde dehydrogenase: AOP6_0983.
- Succinate semialdehyde => Succinate. Succinate semialdehyde + NADP+ + H2O <=> Succinate + NADPH + H+ (R00714, EC 1.2.1.16, 1.2.1.79). Catalysed by succinate-semialdehyde dehydrogenase / glutarate-semialdehyde dehydrogenase: AOP6_0983.
- Nicotinate D-ribonucleotide <=> Nicotinate. Nicotinate D-ribonucleotide + Diphosphate + ADP + Orthophosphate <=> Nicotinate + 5-Phospho-alpha-D-ribose 1-diphosphate + ATP + H2O + H+ (R01724, EC 6.3.4.21). Catalysed by nicotinate phosphoribosyltransferase: AOP6_1037.
- Nicotinate D-ribonucleotide => Nicotinate D-ribonucleoside. Nicotinate D-ribonucleotide + H2O <=> Nicotinate D-ribonucleoside + Orthophosphate (R03346, EC 3.1.3.5). Catalysed by 5'/3'-nucleotidase: surE (AOP6_1580).
- Nicotinate D-ribonucleoside <=> Nicotinate. Nicotinate D-ribonucleoside + Orthophosphate <=> Nicotinate + alpha-D-Ribose 1-phosphate + H+ (R02295, EC 2.4.2.1). Catalysed by purine-nucleoside phosphorylase: deoD (AOP6_1645).
- Deamino-NAD+ => Nicotinate D-ribonucleotide. Deamino-NAD+ + H2O <=> AMP + Nicotinate D-ribonucleotide (R03004, EC 3.6.1.22, 3.6.1.9). Catalysed by NAD+ diphosphatase: nudC (AOP6_0492); nucleoside triphosphate diphosphatase: mazG (AOP6_1608).
- NAD+ => Nicotinamide D-ribonucleotide. NAD+ + H2O <=> AMP + Nicotinamide D-ribonucleotide (R00103, EC 3.6.1.22, 3.6.1.9). Catalysed by NAD+ diphosphatase: nudC; nucleoside triphosphate diphosphatase: mazG.
- Nicotinamide D-ribonucleotide <=> NAD+. ATP + Nicotinamide D-ribonucleotide <=> Diphosphate + NAD+ (R00137, EC 2.7.7.18). Catalysed by nicotinate-nucleotide adenylyltransferase: nadD.
- NAD+ => NADP+. ATP + NAD+ <=> ADP + NADP+ (R00104, EC 2.7.1.23). Catalysed by NAD+ kinase: nadK (AOP6_2072).
- Nicotinamide D-ribonucleotide => Nicotinamide-beta-riboside. Nicotinamide D-ribonucleotide + H2O <=> Nicotinamide-beta-riboside + Orthophosphate (R02323, EC 3.1.3.5). Catalysed by 5'/3'-nucleotidase: surE.
- Nicotinamide-beta-riboside <=> Nicotinamide. Nicotinamide-beta-riboside + Orthophosphate <=> Nicotinamide + alpha-D-Ribose 1-phosphate (R02294, EC 2.4.2.1). Catalysed by purine-nucleoside phosphorylase: deoD.

Modules complete in this genome
- NAD biosynthesis, aspartate => quinolinate => NAD (M00115)
